AGORA 1.03 Escherichia albertii KF1: Glycerophospholipid metabolism (part 1 of 2)
Organism: Escherichia albertii KF1
233 reactions and 32 genes.

reaction | equation | compartment | EC | gene rule | PMID
14-methyl-hexa-decanoyl-ACP[acyl-carrier-protein] transferase | 14-methyl-hexa-decanoyl-ACP + CoA <-> acyl carrier protein + fa12coa,Anteiso-C17:0 CoA Anteisoheptadecanoyl-CoA | cytosol | - | g.214925.CDS.296 | -
2-methylbutanoyl-CoA[acyl-carrier-protein] transferase | 2-methylbutanoyl-CoA(4-) + acyl carrier protein <-> 2-methylbutanoyl-ACP,2-methylbutyryl-ACP + CoA | cytosol | - | g.214925.CDS.296 | -
12-methyl-tetra-decanoyl-ACP[acyl-carrier-protein] transferase | 12-methyl-tetra-decanoyl-ACP + CoA <-> acyl carrier protein + fa4coa,Anteiso-C15:0 CoA Anteisopentadecanoyl-CoA | cytosol | - | g.214925.CDS.296 | -
2-methylpropionyl-CoA[acyl-carrier-protein] transferase | acyl carrier protein + isobutyryl-CoA(4-) <-> 2-methylpropionyl-ACP,isobutyryl-ACP + CoA | cytosol | - | g.214925.CDS.296 | -
14-methyl-pentadecanoyl-ACP[acyl-carrier-protein] transferase | 14-methyl-pentadecanoyl-ACP + CoA <-> acyl carrier protein + fa6coa,Iso-C16:0 CoA Isohexadecanoyl-CoA | cytosol | - | g.214925.CDS.296 | -
15-methyl-hexa-decanoyl-ACP[acyl-carrier-protein] transferase | 15-methyl-hexa-decanoyl-ACP + CoA <-> acyl carrier protein + fa11coa, Iso-C17:0 CoA Isoheptadecanoyl-CoA | cytosol | - | g.214925.CDS.296 | -
13-methyl-tetra-decanoyl-ACP[acyl-carrier-protein] transferase | 13-methyl-tetra-decanoyl-ACP + CoA <-> acyl carrier protein + fa3coa,Iso-C15:0 CoA Isopentadecanoyl-CoA | cytosol | - | g.214925.CDS.296 | -
12-methyl-tridecanoyl-ACP[acyl-carrier-protein] transferase | 12-methyl-tridecanoyl-ACP + CoA <-> acyl carrier protein + fa1coa,Iso-C14:0 CoA Isotetradecanoyl-CoA | cytosol | - | g.214925.CDS.296 | -
3-methylbutanoyl-CoA[acyl-carrier-protein] transferase | acyl carrier protein + Isovaleryl-CoA <-> 3-methylbutanoyl-ACP,isovaleryl-ACP + CoA | cytosol | - | g.214925.CDS.296 | -
hexadecanoyl-ACP[acyl-carrier-protein] transferase | CoA + Palmitoyl-ACP (n-C16:0ACP) <-> acyl carrier protein + Palmitoyl-CoA (n-C16:0CoA) | cytosol | - | g.214925.CDS.296 | -
stearyl-ACP[acyl-carrier-protein] transferase | CoA + Octadecanoyl-ACP (n-C18:0ACP) <-> acyl carrier protein + Stearoyl-CoA (n-C18:0CoA) | cytosol | - | g.214925.CDS.296 | -
tetradecanoyl-ACP[acyl-carrier-protein] transferase | CoA + Myristoyl-ACP (n-C14:0ACP) <-> acyl carrier protein + Tetradecanoyl-CoA (n-C14:0CoA) | cytosol | - | g.214925.CDS.296 | -
myristoyl-1-acylglycerol-3-phosphate O-acyltransferase | 1-tetradecanoyl-sn-glycerol 3-phosphate + Tetradecanoyl-CoA (n-C14:0CoA) -> CoA + 1,2-ditetradecanoyl-sn-glycerol 3-phosphate | cytosol | - | g.214925.CDS.2334 or g.214925.CDS.3726 | -
CDP-diacylglycerol synthetase (n-C14:0) | CTP + H+ + 1,2-ditetradecanoyl-sn-glycerol 3-phosphate -> CDP-1,2-ditetradecanoylglycerol + Diphosphate | cytosol | 2.7.7.41 | g.214925.CDS.1298 | -
CDP-Diacylglycerol pyrophostatase (n-C14:0) | CDP-1,2-ditetradecanoylglycerol + H2O -> CMP + 2 H+ + 1,2-ditetradecanoyl-sn-glycerol 3-phosphate | cytosol | 3.6.1.26 | g.214925.CDS.2116 | -
Phospholipase A1 (phosphatidate, n-C14:0) | H2O + 1,2-ditetradecanoyl-sn-glycerol 3-phosphate -> 2-tetradecanoyl-sn-glycerol 3-phosphate + tetradecanoate (n-C14:0) | cytosol | - | g.214925.CDS.2018 | -
Lysophospholipase L2 (2-acylglycerophosphotidate, n-C14:0) | 2-tetradecanoyl-sn-glycerol 3-phosphate + H2O -> Glycerol 3-phosphate + 2 H+ + tetradecanoate (n-C14:0) | cytosol | 3.1.1.5 | g.214925.CDS.2607 | -
glycerol-3-phosphate acyltransferase (C12:0) | Dodecanoyl-ACP (n-C12:0ACP) + Glycerol 3-phosphate -> 1-acyl-sn-glycerol 3-phosphate(2-) + acyl carrier protein | cytosol | 2.3.1.15 | g.214925.CDS.2264 or (g.214925.CDS.614 and g.214925.CDS.3576) | -
1-tetradecanoyl-sn-glycerol 3-phosphate O-acyltransferase (n-C12:0) | 1-acyl-sn-glycerol 3-phosphate(2-) + Dodecanoyl-ACP (n-C12:0ACP) -> acyl carrier protein + 1,2-didodecanoyl-sn-glycerol 3-phosphate | cytosol | 2.3.1.51 | g.214925.CDS.2334 or g.214925.CDS.3726 | -
CDP-diacylglycerol synthetase (n-C12:0) | CTP + H+ + 1,2-didodecanoyl-sn-glycerol 3-phosphate -> CDP-1,2-didodecanoylglycerol + Diphosphate | cytosol | 2.7.7.41 | g.214925.CDS.1298 | -
CDP-Diacylglycerol pyrophostatase (n-C12:0) | CDP-1,2-didodecanoylglycerol + H2O -> CMP + 2 H+ + 1,2-didodecanoyl-sn-glycerol 3-phosphate | cytosol | 3.6.1.26 | g.214925.CDS.2116 | -
Phospholipase A1 (phosphatidate, n-C12:0) | H2O + 1,2-didodecanoyl-sn-glycerol 3-phosphate -> 2-dodecanoyl-sn-glycerol 3-phosphate + laurate | cytosol | - | g.214925.CDS.2018 | -
Lysophospholipase L2 (2-acylglycerophosphotidate, n-C12:0) | 2-dodecanoyl-sn-glycerol 3-phosphate + H2O -> laurate + Glycerol 3-phosphate + 2 H+ | cytosol | 3.1.1.5 | g.214925.CDS.2607 | -
glycerol-3-phosphate acyltransferase (C14:0) | Glycerol 3-phosphate + Myristoyl-ACP (n-C14:0ACP) -> 1-tetradecanoyl-sn-glycerol 3-phosphate + acyl carrier protein | cytosol | 2.3.1.15 | g.214925.CDS.2264 or (g.214925.CDS.614 and g.214925.CDS.3576) | -
1-tetradecanoyl-sn-glycerol 3-phosphate O-acyltransferase (n-C14:0) | 1-tetradecanoyl-sn-glycerol 3-phosphate + Myristoyl-ACP (n-C14:0ACP) -> acyl carrier protein + 1,2-ditetradecanoyl-sn-glycerol 3-phosphate | cytosol | 2.3.1.51 | g.214925.CDS.2334 or g.214925.CDS.3726 | -
Phospholipase A2 (phosphatidate, n-C14:0) | H2O + 1,2-ditetradecanoyl-sn-glycerol 3-phosphate -> 1-tetradecanoyl-sn-glycerol 3-phosphate + H+ + tetradecanoate (n-C14:0) | cytosol | - | g.214925.CDS.2018 | -
Lysophospholipase L1 (2-acylglycerophosphotidate, n-C14:0) | 1-tetradecanoyl-sn-glycerol 3-phosphate + H2O -> Glycerol 3-phosphate + H+ + tetradecanoate (n-C14:0) | cytosol | - | g.214925.CDS.2607 | -
glycerol-3-phosphate acyltransferase (C14:1) | Glycerol 3-phosphate + cis-tetradec-7-enoyl-[acyl-carrier protein] (n-C14:1) -> 1-tetradec-7-enoyl-sn-glycerol 3-phosphate + acyl carrier protein | cytosol | 2.3.1.15 | g.214925.CDS.2264 or (g.214925.CDS.614 and g.214925.CDS.3576) | -
1-tetradec-7-enoyl-sn-glycerol 3-phosphate O-acyltransferase (n-C14:1) | 1-tetradec-7-enoyl-sn-glycerol 3-phosphate + cis-tetradec-7-enoyl-[acyl-carrier protein] (n-C14:1) -> acyl carrier protein + 1,2-ditetradec-7-enoyl-sn-glycerol 3-phosphate | cytosol | 2.3.1.51 | g.214925.CDS.2334 or g.214925.CDS.3726 | -
CDP-diacylglycerol synthetase (n-C14:1) | CTP + H+ + 1,2-ditetradec-7-enoyl-sn-glycerol 3-phosphate -> CDP-1,2-ditetradec-7-enoylglycerol + Diphosphate | cytosol | 2.7.7.41 | g.214925.CDS.1298 | -
CDP-Diacylglycerol pyrophostatase (n-C14:1) | CDP-1,2-ditetradec-7-enoylglycerol + H2O -> CMP + 2 H+ + 1,2-ditetradec-7-enoyl-sn-glycerol 3-phosphate | cytosol | 3.6.1.26 | g.214925.CDS.2116 | -
Phospholipase A1 (phosphatidate, n-C14:1) | H2O + 1,2-ditetradec-7-enoyl-sn-glycerol 3-phosphate -> 2-tetradec-7-enoyl-sn-glycerol 3-phosphate + tetradecenoate (n-C14:1) | cytosol | - | g.214925.CDS.2018 | -
Lysophospholipase L2 (2-acylglycerophosphotidate, n-C14:1) | 2-tetradec-7-enoyl-sn-glycerol 3-phosphate + H2O -> Glycerol 3-phosphate + 2 H+ + tetradecenoate (n-C14:1) | cytosol | 3.1.1.5 | g.214925.CDS.2607 | -
glycerol-3-phosphate acyltransferase (C16:0) | Glycerol 3-phosphate + Palmitoyl-ACP (n-C16:0ACP) -> 1-hexadecanoyl-sn-glycerol 3-phosphate + acyl carrier protein | cytosol | 2.3.1.15 | g.214925.CDS.2264 or (g.214925.CDS.3576 and g.214925.CDS.614) | -
palmitoyl-1-acylglycerol-3-phosphate O-acyltransferase | 1-hexadecanoyl-sn-glycerol 3-phosphate + Palmitoyl-CoA (n-C16:0CoA) -> CoA + 1,2-dihexadecanoyl-sn-glycerol 3-phosphate | cytosol | - | g.214925.CDS.2334 or g.214925.CDS.3726 | -
CDP-diacylglycerol synthetase (n-C16:0) | CTP + H+ + 1,2-dihexadecanoyl-sn-glycerol 3-phosphate -> CDP-1,2-dihexadecanoylglycerol + Diphosphate | cytosol | 2.7.7.41 | g.214925.CDS.1298 | -
CDP-Diacylglycerol pyrophostatase (n-C16:0) | CDP-1,2-dihexadecanoylglycerol + H2O -> CMP + 2 H+ + 1,2-dihexadecanoyl-sn-glycerol 3-phosphate | cytosol | 3.6.1.26 | g.214925.CDS.2116 | -
Phospholipase A1 (phosphatidate, n-C16:0) | H2O + 1,2-dihexadecanoyl-sn-glycerol 3-phosphate -> 2-hexadecanoyl-sn-glycerol 3-phosphate + Hexadecanoate (n-C16:0) | cytosol | - | g.214925.CDS.2018 | -
Lysophospholipase L2 (2-acylglycerophosphotidate, n-C16:0) | 2-hexadecanoyl-sn-glycerol 3-phosphate + H2O -> Glycerol 3-phosphate + 2 H+ + Hexadecanoate (n-C16:0) | cytosol | 3.1.1.5 | g.214925.CDS.2607 | -
glycerol-3-phosphate acyltransferase (C16:1) | Glycerol 3-phosphate + cis-hexadec-9-enoyl-[acyl-carrier protein] (n-C16:1) -> 1-hexadec-9-enoyl-sn-glycerol 3-phosphate + acyl carrier protein | cytosol | 2.3.1.15 | g.214925.CDS.2264 or (g.214925.CDS.3576 and g.214925.CDS.614) | -
1-hexadec-7-enoyl-sn-glycerol 3-phosphate O-acyltransferase (n-C16:1) | 1-hexadec-9-enoyl-sn-glycerol 3-phosphate + cis-hexadec-9-enoyl-[acyl-carrier protein] (n-C16:1) -> acyl carrier protein + 1,2-dihexadec-9-enoyl-sn-glycerol 3-phosphate | cytosol | 2.3.1.51 | g.214925.CDS.3726 or g.214925.CDS.2334 | -
CDP-diacylglycerol synthetase (n-C16:1) | CTP + H+ + 1,2-dihexadec-9-enoyl-sn-glycerol 3-phosphate -> CDP-1,2-dihexadec-9-enoylglycerol + Diphosphate | cytosol | 2.7.7.41 | g.214925.CDS.1298 | -
CDP-Diacylglycerol pyrophostatase (n-C16:1) | CDP-1,2-dihexadec-9-enoylglycerol + H2O -> CMP + 2 H+ + 1,2-dihexadec-9-enoyl-sn-glycerol 3-phosphate | cytosol | 3.6.1.26 | g.214925.CDS.2116 | -
Phospholipase A1 (phosphatidate, n-C16:1) | H2O + 1,2-dihexadec-9-enoyl-sn-glycerol 3-phosphate -> 2-hexadec-9-enoyl-sn-glycerol 3-phosphate + Hexadecenoate (n-C16:1) | cytosol | - | g.214925.CDS.2018 | -
Lysophospholipase L2 (2-acylglycerophosphotidate, n-C16:1) | 2-hexadec-9-enoyl-sn-glycerol 3-phosphate + H2O -> Glycerol 3-phosphate + 2 H+ + Hexadecenoate (n-C16:1) | cytosol | - | g.214925.CDS.2607 | -
glycerol-3-phosphate acyltransferase (C18:0) | Glycerol 3-phosphate + Octadecanoyl-ACP (n-C18:0ACP) -> 1-octadecanoyl-sn-glycerol 3-phosphate + acyl carrier protein | cytosol | 2.3.1.15 | g.214925.CDS.2264 or (g.214925.CDS.3576 and g.214925.CDS.614) | -
stearoyl-1-acylglycerol-3-phosphate O-acyltransferase | 1-octadecanoyl-sn-glycerol 3-phosphate + Stearoyl-CoA (n-C18:0CoA) -> CoA + 1,2-dioctadecanoyl-sn-glycerol 3-phosphate | cytosol | - | g.214925.CDS.3726 or g.214925.CDS.2334 | -
CDP-diacylglycerol synthetase (n-C18:0) | CTP + H+ + 1,2-dioctadecanoyl-sn-glycerol 3-phosphate -> CDP-1,2-dioctadecanoylglycerol + Diphosphate | cytosol | 2.7.7.41 | g.214925.CDS.1298 | -
CDP-Diacylglycerol pyrophostatase (n-C18:0) | CDP-1,2-dioctadecanoylglycerol + H2O -> CMP + 2 H+ + 1,2-dioctadecanoyl-sn-glycerol 3-phosphate | cytosol | 3.6.1.26 | g.214925.CDS.2116 | -
Phospholipase A1 (phosphatidate, n-C18:0) | H2O + 1,2-dioctadecanoyl-sn-glycerol 3-phosphate -> 2-octadecanoyl-sn-glycerol 3-phosphate + octadecanoate (n-C18:0) | cytosol | - | g.214925.CDS.2018 | -
Lysophospholipase L2 (2-acylglycerophosphotidate, n-C18:0) | 2-octadecanoyl-sn-glycerol 3-phosphate + H2O -> Glycerol 3-phosphate + 2 H+ + octadecanoate (n-C18:0) | cytosol | 3.1.1.5 | g.214925.CDS.2607 | -
glycerol-3-phosphate acyltransferase (C18:1) | Glycerol 3-phosphate + cis-octadec-11-enoyl-[acyl-carrier protein] (n-C18:1) -> 1-octadec-11-enoyl-sn-glycerol 3-phosphate + acyl carrier protein | cytosol | 2.3.1.15 | g.214925.CDS.2264 or (g.214925.CDS.614 and g.214925.CDS.3576) | -
1-octadec-7-enoyl-sn-glycerol 3-phosphate O-acyltransferase (n-C18:1) | 1-octadec-11-enoyl-sn-glycerol 3-phosphate + cis-octadec-11-enoyl-[acyl-carrier protein] (n-C18:1) -> acyl carrier protein + 1,2-dioctadec-11-enoyl-sn-glycerol 3-phosphate | cytosol | 2.3.1.51 | g.214925.CDS.2334 or g.214925.CDS.3726 | -
CDP-diacylglycerol synthetase (n-C18:1) | CTP + H+ + 1,2-dioctadec-11-enoyl-sn-glycerol 3-phosphate -> CDP-1,2-dioctadec-11-enoylglycerol + Diphosphate | cytosol | 2.7.7.41 | g.214925.CDS.1298 | -
CDP-Diacylglycerol pyrophostatase (n-C18:1) | CDP-1,2-dioctadec-11-enoylglycerol + H2O -> CMP + 2 H+ + 1,2-dioctadec-11-enoyl-sn-glycerol 3-phosphate | cytosol | 3.6.1.26 | g.214925.CDS.2116 | -
Phospholipase A1 (phosphatidate, n-C18:1) | H2O + 1,2-dioctadec-11-enoyl-sn-glycerol 3-phosphate -> 2-octadec-11-enoyl-sn-glycerol 3-phosphate + octadecenoate (n-C18:1) | cytosol | - | g.214925.CDS.2018 | -
Lysophospholipase L2 (2-acylglycerophosphotidate, n-C18:1) | 2-octadec-11-enoyl-sn-glycerol 3-phosphate + H2O -> Glycerol 3-phosphate + 2 H+ + octadecenoate (n-C18:1) | cytosol | - | g.214925.CDS.2607 | -
anteisopentadecanoyl-glycerol-3-phosphate O-acyltransferase | fa4coa,Anteiso-C15:0 CoA Anteisopentadecanoyl-CoA + Glycerol 3-phosphate + H+ -> 1-anteisopentadecanoyl-sn-glycerol 3-phosphate (12-methyl-tetradecanoyl, anteiso-C15) + CoA | cytosol | - | g.214925.CDS.2264 or (g.214925.CDS.614 and g.214925.CDS.3576) | -
anteisopentadecanoyl-1-acylglycerol-3-phosphate O-acyltransferase | 1-anteisopentadecanoyl-sn-glycerol 3-phosphate (12-methyl-tetradecanoyl, anteiso-C15) + fa4coa,Anteiso-C15:0 CoA Anteisopentadecanoyl-CoA -> CoA + H+ + 1,2-dianteisopentadecanoyl-sn-glycerol 3-phosphate (12-methyl-tetradecanoyl, anteiso-C15) | cytosol | - | g.214925.CDS.3726 or g.214925.CDS.2334 | -
anteisopentadecanoyl-phosphatidate cytidylyltransferase | CTP + H+ + 1,2-dianteisopentadecanoyl-sn-glycerol 3-phosphate (12-methyl-tetradecanoyl, anteiso-C15) -> CDP-1,2-dianteisopentadecanoylglycerol (12-methyl-tetradecanoyl, anteiso-C15) + Diphosphate | cytosol | - | g.214925.CDS.1298 | -
anteisopentadecanoyl-CDPdiacylglycerolsn-glycerol-3-phosphate 3-phosphatidyltransferase | CDP-1,2-dianteisopentadecanoylglycerol (12-methyl-tetradecanoyl, anteiso-C15) + Glycerol 3-phosphate -> CMP + H+ + Phosphatidylglycerophosphate (12-methyl-tetradecanoyl, anteiso-C15) | cytosol | - | g.214925.CDS.4156 | -
anteisopentadecanoyl-Phosphatidylglycerophosphate phosphohydrolase | H2O + Phosphatidylglycerophosphate (12-methyl-tetradecanoyl, anteiso-C15) -> Phosphatidylglycerol (12-methyl-tetradecanoyl, anteiso-C15) + phosphate | cytosol | - | g.214925.CDS.1135 or g.214925.CDS.447 | -
anteisopentadecanoyl-cardiolipin synthase | 2 Phosphatidylglycerol (12-methyl-tetradecanoyl, anteiso-C15) <-> cardiolipin (12-methyl-tetradecanoyl, anteiso-C15) + Glycerol | cytosol | - | g.214925.CDS.241 or g.214925.CDS.683 | -
myristoyl-cardiolipin synthase | 2 Phosphatidylglycerol (ditetradecanoyl, n-C14:0) <-> cardiolipin (tetratetradecanoyl, n-C14:0) + Glycerol | cytosol | - | g.214925.CDS.241 or g.214925.CDS.683 | -
palmitoyl-cardiolipin synthase | 2 Phosphatidylglycerol (dihexadecanoyl, n-C16:0) <-> cardiolipin (tetrahexadecanoyl, n-C16:0) + Glycerol | cytosol | - | g.214925.CDS.241 or g.214925.CDS.683 | -
stearoyl-cardiolipin synthase | 2 Phosphatidylglycerol (dioctadecanoyl, n-C18:0) <-> cardiolipin (tetraoctadecanoyl, n-C18:0) + Glycerol | cytosol | - | g.214925.CDS.241 or g.214925.CDS.683 | -
anteisoheptadecanoyl-cardiolipin synthase | 2 Phosphatidylglycerol (14-methyl-hexadecanoyl, anteiso-C17) <-> cardiolipin (14-methyl-hexadecanoyl, anteiso-C17) + Glycerol | cytosol | - | g.214925.CDS.683 or g.214925.CDS.241 | -
isotetradecanoyl-cardiolipin synthase | 2 Phosphatidylglycerol (12-methyltridecanoyl, iso-C14) <-> cardiolipin (12-methyl-tridecanoyl, iso-C14) + Glycerol | cytosol | - | g.214925.CDS.683 or g.214925.CDS.241 | -
isopentadecanoyl-cardiolipin synthase | 2 Phosphatidylglycerol (13-methyltetradecanoyl, iso-C15) <-> cardiolipin (13-methyl-tetradecanoyl, iso-C15) + Glycerol | cytosol | - | g.214925.CDS.241 or g.214925.CDS.683 | -
isohexadecanoyl-cardiolipin synthase | 2 Phosphatidylglycerol (14-methylpentadecanoyl, iso-C16) <-> cardiolipin (14-methyl-pentadecanoyl, iso-C16) + Glycerol | cytosol | - | g.214925.CDS.241 or g.214925.CDS.683 | -
isoheptadecanoyl-cardiolipin synthase | 2 Phosphatidylglycerol (15-methyl-hexadecanoyl, iso-C17) <-> cardiolipin (15-methyl-hexadecanoyl, iso-C17) + Glycerol | cytosol | - | g.214925.CDS.683 or g.214925.CDS.241 | -
Glycerol dehydrogenase | Glycerol + NAD+ -> glycerone + H+ + NADH | cytosol | 1.1.1.6 | (g.214925.CDS.1717 or g.214925.CDS.2324 or g.214925.CDS.1217 or g.214925.CDS.1694) or (g.214925.CDS.2324 or g.214925.CDS.1217 or g.214925.CDS.1694 or g.214925.CDS.1717) | -
Glycerol Kinase | ATP + Glycerol -> ADP + Glycerol 3-phosphate + H+ | cytosol | 2.7.1.30 | g.214925.CDS.2152 | -
anteisoheptadecanoyl-glycerol-3-phosphate O-acyltransferase | fa12coa,Anteiso-C17:0 CoA Anteisoheptadecanoyl-CoA + Glycerol 3-phosphate -> 1-anteisoheptadecanoyl-sn-glycerol 3-phosphate (14-methyl-hexadecanoyl, anteiso-C17) + CoA | cytosol | - | g.214925.CDS.2264 or (g.214925.CDS.3576 and g.214925.CDS.614) | -
anteisoheptadecanoyl-1-acylglycerol-3-phosphate O-acyltransferase | 1-anteisoheptadecanoyl-sn-glycerol 3-phosphate (14-methyl-hexadecanoyl, anteiso-C17) + fa12coa,Anteiso-C17:0 CoA Anteisoheptadecanoyl-CoA -> CoA + 1,2-dianteisoheptadecanoyl-sn-glycerol 3-phosphate (14-methyl-hexadecanoyl, anteiso-C17) | cytosol | - | g.214925.CDS.2334 or g.214925.CDS.3726 | -
anteisoheptadecanoyl-phosphatidate cytidylyltransferase | CTP + H+ + 1,2-dianteisoheptadecanoyl-sn-glycerol 3-phosphate (14-methyl-hexadecanoyl, anteiso-C17) -> CDP-1,2-dianteisoheptadecanoylglycerol (14-methyl-hexadecanoyl, anteiso-C17) + Diphosphate | cytosol | - | g.214925.CDS.1298 | -
anteisoheptadecanoyl-CDPdiacylglycerolsn-glycerol-3-phosphate 3-phosphatidyltransferase | CDP-1,2-dianteisoheptadecanoylglycerol (14-methyl-hexadecanoyl, anteiso-C17) + Glycerol 3-phosphate -> CMP + H+ + Phosphatidylglycerophosphate (14-methyl-hexadecanoyl, anteiso-C17) | cytosol | - | g.214925.CDS.4156 | -
anteisoheptadecanoyl-Phosphatidylglycerophosphate phosphohydrolase | H2O + Phosphatidylglycerophosphate (14-methyl-hexadecanoyl, anteiso-C17) -> Phosphatidylglycerol (14-methyl-hexadecanoyl, anteiso-C17) + phosphate | cytosol | - | g.214925.CDS.1135 or g.214925.CDS.447 | -
anteisoheptadecanoyl-CDPdiacylglycerol-serine O-phosphatidyltransferase | CDP-1,2-dianteisoheptadecanoylglycerol (14-methyl-hexadecanoyl, anteiso-C17) + L-serine -> CMP + H+ + Phosphatidylserine (14-methyl-hexadecanoyl, anteiso-C17) | cytosol | - | g.214925.CDS.3516 | -
anteisoheptadecanoyl-phosphatidylserine decarboxylase | H+ + Phosphatidylserine (14-methyl-hexadecanoyl, anteiso-C17) -> CO2 + Phosphatidylethanolamine (14-methyl-hexadecanoyl, anteiso-C17) | cytosol | - | g.214925.CDS.1330 | -
isotetradecanoyl-glycerol-3-phosphate O-acyltransferase | Glycerol 3-phosphate + H+ + fa1coa,Iso-C14:0 CoA Isotetradecanoyl-CoA -> 1-isotetradecanoyl-sn-glycerol 3-phosphate (12-methyl-tridecanoyl, iso-C14) + CoA | cytosol | - | g.214925.CDS.2264 or (g.214925.CDS.614 and g.214925.CDS.3576) | -
isotetradecanoyl-1-acylglycerol-3-phosphate O-acyltransferase | 1-isotetradecanoyl-sn-glycerol 3-phosphate (12-methyl-tridecanoyl, iso-C14) + fa1coa,Iso-C14:0 CoA Isotetradecanoyl-CoA -> CoA + H+ + 1,2-diisotetradecanoyl-sn-glycerol 3-phosphate (12-methyl-tridecanoyl, iso-C14) | cytosol | - | g.214925.CDS.3726 or g.214925.CDS.2334 | -
isotetradecanoyl-phosphatidate cytidylyltransferase | CTP + H+ + 1,2-diisotetradecanoyl-sn-glycerol 3-phosphate (12-methyl-tridecanoyl, iso-C14) -> CDP-1,2-diisotetradecanoylglycerol (12-methyl-tridecanoyl, iso-C14) + Diphosphate | cytosol | - | g.214925.CDS.1298 | -
isotetradecanoyl-CDPdiacylglycerolsn-glycerol-3-phosphate 3-phosphatidyltransferase | CDP-1,2-diisotetradecanoylglycerol (12-methyl-tridecanoyl, iso-C14) + Glycerol 3-phosphate -> CMP + H+ + Phosphatidylglycerophosphate (12-methyltridecanoyl, iso-C14) | cytosol | - | g.214925.CDS.4156 | -
isotetradecanoyl-Phosphatidylglycerophosphate phosphohydrolase | H2O + Phosphatidylglycerophosphate (12-methyltridecanoyl, iso-C14) -> Phosphatidylglycerol (12-methyltridecanoyl, iso-C14) + phosphate | cytosol | - | g.214925.CDS.1135 or g.214925.CDS.447 | -
isotetradecanoyl-CDPdiacylglycerol-serine O-phosphatidyltransferase | CDP-1,2-diisotetradecanoylglycerol (12-methyl-tridecanoyl, iso-C14) + L-serine -> CMP + H+ + Phosphatidylserine (12-methyl-tridecanoyl, iso-C14) | cytosol | - | g.214925.CDS.3516 | -
isotetradecanoyl-phosphatidylserine decarboxylase | H+ + Phosphatidylserine (12-methyl-tridecanoyl, iso-C14) -> CO2 + Phosphatidylethanolamine (12-methyl-tridecanoyl, iso-C14) | cytosol | - | g.214925.CDS.1330 | -
isopentadecanoyl-glycerol-3-phosphate O-acyltransferase | Glycerol 3-phosphate + H+ + fa3coa,Iso-C15:0 CoA Isopentadecanoyl-CoA -> 1-isopentadecanoyl-sn-glycerol 3-phosphate (13-methyl-tetradecanoyl, iso-C15) + CoA | cytosol | - | g.214925.CDS.2264 or (g.214925.CDS.3576 and g.214925.CDS.614) | -
isopentadecanoyl-1-acylglycerol-3-phosphate O-acyltransferase | 1-isopentadecanoyl-sn-glycerol 3-phosphate (13-methyl-tetradecanoyl, iso-C15) + fa3coa,Iso-C15:0 CoA Isopentadecanoyl-CoA -> CoA + H+ + 1,2-diisopentadecanoyl-sn-glycerol 3-phosphate (13-methyl-tetradecanoyl, iso-C15) | cytosol | - | g.214925.CDS.3726 or g.214925.CDS.2334 | -
isopentadecanoyl-phosphatidate cytidylyltransferase | CTP + H+ + 1,2-diisopentadecanoyl-sn-glycerol 3-phosphate (13-methyl-tetradecanoyl, iso-C15) -> CDP-1,2-diisopentadecanoylglycerol (13-methyl-tetradecanoyl, iso-C15) + Diphosphate | cytosol | - | g.214925.CDS.1298 | -
isopentadecanoyl-CDPdiacylglycerolsn-glycerol-3-phosphate 3-phosphatidyltransferase | CDP-1,2-diisopentadecanoylglycerol (13-methyl-tetradecanoyl, iso-C15) + Glycerol 3-phosphate -> CMP + H+ + Phosphatidylglycerophosphate (13-methyltetradecanoyl, iso-C15) | cytosol | - | g.214925.CDS.4156 | -
isopentadecanoyl-Phosphatidylglycerophosphate phosphohydrolase | H2O + Phosphatidylglycerophosphate (13-methyltetradecanoyl, iso-C15) -> Phosphatidylglycerol (13-methyltetradecanoyl, iso-C15) + phosphate | cytosol | - | g.214925.CDS.1135 or g.214925.CDS.447 | -
isopentadecanoyl-CDPdiacylglycerol-serine O-phosphatidyltransferase | CDP-1,2-diisopentadecanoylglycerol (13-methyl-tetradecanoyl, iso-C15) + L-serine -> CMP + H+ + Phosphatidylserine (13-methyl-tetradecanoyl, iso-C15) | cytosol | - | g.214925.CDS.3516 | -
isopentadecanoyl-phosphatidylserine decarboxylase | H+ + Phosphatidylserine (13-methyl-tetradecanoyl, iso-C15) -> CO2 + Phosphatidylethanolamine (13-methyl-tetradecanoyl, iso-C15) | cytosol | - | g.214925.CDS.1330 | -
isohexadecanoyl-glycerol-3-phosphate O-acyltransferase | Glycerol 3-phosphate + H+ + fa6coa,Iso-C16:0 CoA Isohexadecanoyl-CoA -> 1-isohexadecanoyl-sn-glycerol 3-phosphate (14-methyl-pentadecanoyl, iso-C16) + CoA | cytosol | - | g.214925.CDS.2264 or (g.214925.CDS.614 and g.214925.CDS.3576) | -
isohexadecanoyl-1-acylglycerol-3-phosphate O-acyltransferase | 1-isohexadecanoyl-sn-glycerol 3-phosphate (14-methyl-pentadecanoyl, iso-C16) + fa6coa,Iso-C16:0 CoA Isohexadecanoyl-CoA -> CoA + H+ + 1,2-diisohexadecanoyl-sn-glycerol 3-phosphate (14-methyl-pentadecanoyl, iso-C16) | cytosol | - | g.214925.CDS.2334 or g.214925.CDS.3726 | -
isohexadecanoyl-phosphatidate cytidylyltransferase | CTP + H+ + 1,2-diisohexadecanoyl-sn-glycerol 3-phosphate (14-methyl-pentadecanoyl, iso-C16) -> CDP-1,2-diisohexadecanoylglycerol (14-methyl-pentadecanoyl, iso-C16) + Diphosphate | cytosol | - | g.214925.CDS.1298 | -
isohexadecanoyl-CDPdiacylglycerolsn-glycerol-3-phosphate 3-phosphatidyltransferase | CDP-1,2-diisohexadecanoylglycerol (14-methyl-pentadecanoyl, iso-C16) + Glycerol 3-phosphate -> CMP + H+ + Phosphatidylglycerophosphate (14-methylpentadecanoyl, iso-C16) | cytosol | - | g.214925.CDS.4156 | -
isohexadecanoyl-Phosphatidylglycerophosphate phosphohydrolase | H2O + Phosphatidylglycerophosphate (14-methylpentadecanoyl, iso-C16) -> Phosphatidylglycerol (14-methylpentadecanoyl, iso-C16) + phosphate | cytosol | - | g.214925.CDS.1135 or g.214925.CDS.447 | -
isohexadecanoyl-CDPdiacylglycerol-serine O-phosphatidyltransferase | CDP-1,2-diisohexadecanoylglycerol (14-methyl-pentadecanoyl, iso-C16) + L-serine -> CMP + H+ + Phosphatidylserine (14-methyl-pentadecanoyl, iso-C16) | cytosol | - | g.214925.CDS.3516 | -
isohexadecanoyl-phosphatidylserine decarboxylase | H+ + Phosphatidylserine (14-methyl-pentadecanoyl, iso-C16) -> CO2 + Phosphatidylethanolamine (14-methyl-pentadecanoyl, iso-C16) | cytosol | - | g.214925.CDS.1330 | -
isoheptadecanoyl-glycerol-3-phosphate O-acyltransferase | Glycerol 3-phosphate + fa11coa, Iso-C17:0 CoA Isoheptadecanoyl-CoA -> 1-isoheptadecanoyl-sn-glycerol 3-phosphate (15-methyl-hexadecanoyl, iso-C17) + CoA | cytosol | - | g.214925.CDS.2264 or (g.214925.CDS.3576 and g.214925.CDS.614) | -
isoheptadecanoyl-1-acylglycerol-3-phosphate O-acyltransferase | 1-isoheptadecanoyl-sn-glycerol 3-phosphate (15-methyl-hexadecanoyl, iso-C17) + fa11coa, Iso-C17:0 CoA Isoheptadecanoyl-CoA -> CoA + 1,2-diisoheptadecanoyl-sn-glycerol 3-phosphate (15-methyl-hexadecanoyl, iso-C17) | cytosol | - | g.214925.CDS.2334 or g.214925.CDS.3726 | -
isoheptadecanoyl-phosphatidate cytidylyltransferase | CTP + H+ + 1,2-diisoheptadecanoyl-sn-glycerol 3-phosphate (15-methyl-hexadecanoyl, iso-C17) -> CDP-1,2-diisoheptadecanoylglycerol (15-methyl-hexadecanoyl, iso-C17) + Diphosphate | cytosol | - | g.214925.CDS.1298 | -
isoheptadecanoyl-CDPdiacylglycerolsn-glycerol-3-phosphate 3-phosphatidyltransferase | CDP-1,2-diisoheptadecanoylglycerol (15-methyl-hexadecanoyl, iso-C17) + Glycerol 3-phosphate -> CMP + H+ + Phosphatidylglycerophosphate (15-methyl-hexadecanoyl, iso-C17) | cytosol | - | g.214925.CDS.4156 | -
isoheptadecanoyl-Phosphatidylglycerophosphate phosphohydrolase | H2O + Phosphatidylglycerophosphate (15-methyl-hexadecanoyl, iso-C17) -> Phosphatidylglycerol (15-methyl-hexadecanoyl, iso-C17) + phosphate | cytosol | - | g.214925.CDS.1135 or g.214925.CDS.447 | -
isoheptadecanoyl-CDPdiacylglycerol-serine O-phosphatidyltransferase | CDP-1,2-diisoheptadecanoylglycerol (15-methyl-hexadecanoyl, iso-C17) + L-serine -> CMP + H+ + Phosphatidylserine (15-methyl-hexadecanoyl, iso-C17) | cytosol | - | g.214925.CDS.3516 | -
isoheptadecanoyl-phosphatidylserine decarboxylase | H+ + Phosphatidylserine (15-methyl-hexadecanoyl, iso-C17) -> CO2 + Phosphatidylethanolamine (15-methyl-hexadecanoyl, iso-C17) | cytosol | - | g.214925.CDS.1330 | -
glycerol-3-phosphate cytidylyltransferase | CTP + Glycerol 3-phosphate + H+ -> CDPglycerol + Diphosphate | cytosol | 2.7.7.39 | g.214925.CDS.1153 | -
Glycerol-3-Phosphate Dehydrogenase (NAD) | Glycerol 3-phosphate + NAD+ <-> Dihydroxyacetone phosphate + H+ + NADH | cytosol | 1.1.1.8, 1.1.1.94 | g.214925.CDS.2187 or g.214925.CDS.2187 | -
Alkaline Phosphatase | Dihydroxyacetone phosphate + H2O -> glycerone + phosphate | cytosol | 3.1.3, 3.1.3.1, 3.1.3.2 | g.214925.CDS.1467 | -